# Microbial metabolism in diverse environments - Rahnella inusitata (part 2 of 2)
KEGG pathway riu01120
Organism: Rahnella inusitata (Prokaryotes > Bacteria > Enterobacteria > Rahnella)
Genes are placed on KEGG's reference pathway by orthology. The organism may not use every step.

Further reactions
D-Ribose 5-phosphate <=> 5-Phospho-alpha-D-ribose 1-diphosphate. ATP + D-Ribose 5-phosphate <=> AMP + 5-Phospho-alpha-D-ribose 1-diphosphate (R01049, EC 2.7.6.1). Catalysed by ribose-phosphate pyrophosphokinase: prs (I2123_13145).
L-Lysine <=> N6-Hydroxy-L-lysine. L-Lysine + Oxygen + NADPH + H+ <=> N6-Hydroxy-L-lysine + NADP+ + H2O (R00448, EC 1.14.13.59). Catalysed by lysine N6-hydroxylase: I2123_19285.
D-Lysine <=> 6-Amino-2-oxohexanoate. D-Lysine + 2-Oxo acid <=> 6-Amino-2-oxohexanoate + D-Amino acid (R02851, EC 2.6.1.21). Catalysed by D-alanine transaminase: I2123_11655.
L-Serine <=> O-Acetyl-L-serine. L-Serine + Acetyl-CoA <=> O-Acetyl-L-serine + CoA (R00586, EC 2.3.1.30). Catalysed by serine O-acetyltransferase: cysE (I2123_01265), I2123_19650.
Hydrogen sulfide + O-Acetyl-L-serine <=> Acetate + L-Cysteine. O-Acetyl-L-serine + Hydrogen sulfide <=> L-Cysteine + Acetate (R00897, EC 2.5.1.47). Catalysed by cysteine synthase: cysK (I2123_07570), I2123_18660.
L-Serine <=> 5,10-Methylenetetrahydromethanopterin. L-Serine + 5,6,7,8-Tetrahydromethanopterin <=> 5,10-Methylenetetrahydromethanopterin + Glycine + H2O (R09099, EC 2.1.2.1). Catalysed by glycine hydroxymethyltransferase: I2123_07100.
2-Phospho-D-glycerate <=> 3-Phospho-D-glycerate (R01518, EC 5.4.2.11, 5.4.2.12). Catalysed by 2,3-bisphosphoglycerate-dependent phosphoglycerate mutase: gpmA (I2123_17270); 2,3-bisphosphoglycerate-independent phosphoglycerate mutase: gpmM (I2123_01290); 2,3-bisphosphoglycerate-dependent phosphoglycerate mutase: gpmB (I2123_20575).
alpha-D-Glucose 6-phosphate <=> beta-D-Fructose 6-phosphate (R02740, EC 5.3.1.9). Catalysed by glucose-6-phosphate isomerase: pgi.
3-Fumarylpyruvate <=> Fumarate + Pyruvate. 3-Fumarylpyruvate + H2O <=> Fumarate + Pyruvate (R01085, EC 3.7.1.20). Catalysed by fumarylpyruvate hydrolase: I2123_15135.
4-Hydroxybenzoate <=> Phenol. 4-Hydroxybenzoate <=> Phenol + CO2 (R01238, EC 4.1.1.61). Catalysed by flavin prenyltransferase: I2123_08195.
Formate <=> CO2. Formate + NAD+ <=> H+ + CO2 + NADH (R00519, EC 1.17.1.9). Catalysed by formate dehydrogenase iron-sulfur subunit: fdxH (I2123_02250); formate dehydrogenase subunit gamma: fdoI (I2123_02255).
Formaldehyde <=> Formate. Formaldehyde + NAD+ + H2O <=> Formate + NADH + H+ (R00604, EC 1.2.1.46). Catalysed by glutathione-independent formaldehyde dehydrogenase: I2123_24975.
S-(Hydroxymethyl)glutathione <=> S-Formylglutathione. S-(Hydroxymethyl)glutathione + NAD+ <=> S-Formylglutathione + NADH + H+ (R06983, EC 1.1.1.284). Catalysed by S-(hydroxymethyl)glutathione dehydrogenase / alcohol dehydrogenase: I2123_22400, frmA (I2123_24905).
S-Formylglutathione <=> Formate. S-Formylglutathione + H2O <=> Formate + Glutathione (R00527, EC 3.1.2.12). Catalysed by S-formylglutathione hydrolase: fghA (I2123_16770).
D-Gluconic acid <=> 6-Phospho-D-gluconate. ATP + D-Gluconic acid <=> ADP + 6-Phospho-D-gluconate (R01737, EC 2.7.1.12). Catalysed by gluconokinase: I2123_03325.
D-Gluconic acid <=> 2-Keto-D-gluconic acid. D-Gluconic acid + NADP+ <=> 2-Keto-D-gluconic acid + NADPH + H+ (R01739, EC 1.1.1.215). Catalysed by glyoxylate/hydroxypyruvate/2-ketogluconate reductase: ghrB.
D-Gluconic acid <=> 2-Keto-D-gluconic acid. D-Gluconic acid + FAD <=> 2-Keto-D-gluconic acid + FADH2 (R01741, EC 1.1.99.3). Catalysed by gluconate 2-dehydrogenase alpha chain: I2123_08650, I2123_12525, I2123_13255; gluconate 2-dehydrogenase gamma chain: I2123_08645, I2123_12530, I2123_13260.
2-Dehydro-3-deoxy-D-gluconate <=> (4S)-4,6-Dihydroxy-2,5-dioxohexanoate. 2-Dehydro-3-deoxy-D-gluconate + NAD+ <=> (4S)-4,6-Dihydroxy-2,5-dioxohexanoate + NADH + H+ (R01542, EC 1.1.1.127). Catalysed by 2-dehydro-3-deoxy-D-gluconate 5-dehydrogenase: kduD (I2123_10175), kduD (I2123_22710).
L-Aspartate 4-semialdehyde <=> (2S,4S)-4-Hydroxy-2,3,4,5-tetrahydrodipicolinate. L-Aspartate 4-semialdehyde + Pyruvate <=> (2S,4S)-4-Hydroxy-2,3,4,5-tetrahydrodipicolinate + H2O (R10147, EC 4.3.3.7). Catalysed by 4-hydroxy-tetrahydrodipicolinate synthase: dapA (I2123_10570), I2123_14265, dapA (I2123_18280), I2123_23285.
L-2,4-Diaminobutanoate <=> 1,3-Diaminopropane. L-2,4-Diaminobutanoate <=> 1,3-Diaminopropane + CO2 (R07650, EC 4.1.1.86). Catalysed by L-2,4-diaminobutyrate decarboxylase: I2123_11515, I2123_22355.
3-Hydroxypimeloyl-CoA <=> 3-Oxopimeloyl-CoA. 3-Hydroxypimeloyl-CoA + NAD+ <=> 3-Oxopimeloyl-CoA + NADH + H+ (R05305, EC 1.1.1.35). Catalysed by 3-hydroxyacyl-CoA dehydrogenase / enoyl-CoA hydratase / 3-hydroxybutyryl-CoA epimerase: fadJ; 3-hydroxyacyl-CoA dehydrogenase / enoyl-CoA hydratase / 3-hydroxybutyryl-CoA epimerase / enoyl-CoA isomerase: fadB.
3-Oxopimeloyl-CoA <=> Glutaryl-CoA. 3-Oxopimeloyl-CoA + CoA <=> Glutaryl-CoA + Acetyl-CoA (R05586, EC 2.3.1.16). Catalysed by acetyl-CoA acyltransferase: fadA, fadI.
Xanthine <=> Urate. Xanthine + NAD+ + H2O <=> Urate + NADH + H+ (R02103, EC 1.17.1.4). Catalysed by xanthine dehydrogenase small subunit: xdhA (I2123_12690); xanthine dehydrogenase large subunit: xdhB (I2123_12695).
5-Hydroxyisourate <=> 5-Hydroxy-2-oxo-4-ureido-2,5-dihydro-1H-imidazole-5-carboxylate. 5-Hydroxyisourate + H2O <=> 5-Hydroxy-2-oxo-4-ureido-2,5-dihydro-1H-imidazole-5-carboxylate (R06601, EC 3.5.2.17). Catalysed by 5-hydroxyisourate hydrolase: uraH (I2123_06705), uraH (I2123_22615).
5-Hydroxy-2-oxo-4-ureido-2,5-dihydro-1H-imidazole-5-carboxylate <=> (S)-Allantoin. 5-Hydroxy-2-oxo-4-ureido-2,5-dihydro-1H-imidazole-5-carboxylate <=> (S)-Allantoin + CO2 (R06604, EC 4.1.1.97). Catalysed by 2-oxo-4-hydroxy-4-carboxy-5-ureidoimidazoline decarboxylase: uraD (I2123_06700).
(S)-Allantoin <=> Allantoate. (S)-Allantoin + H2O <=> Allantoate (R02425, EC 3.5.2.5). Catalysed by allantoinase: puuE (I2123_06640).
Ammonia <=> L-Glutamine. ATP + L-Glutamate + Ammonia <=> ADP + Orthophosphate + L-Glutamine (R00253, EC 6.3.1.2). Catalysed by glutamine synthetase: glnA (I2123_01750).
Allantoate <=> (S)-Ureidoglycine. Allantoate + H2O <=> (S)-Ureidoglycine + Ammonia + CO2 (R02423, EC 3.5.3.9). Catalysed by allantoate deiminase: hpxK (I2123_06695).
(S)-Allantoin <=> (R)(-)-Allantoin (R03925, EC 5.1.99.3). Catalysed by allantoin racemase: I2123_06635.
Urate <=> 5-Hydroxyisourate. Urate + NADH + H+ + Oxygen <=> 5-Hydroxyisourate + NAD+ + H2O (R09514, EC 1.14.13.113). Catalysed by FAD-dependent urate hydroxylase: hpxO (I2123_21930); FAD-dependent urate hydroxylase: I2123_22295.
Dimethyl sulfide <=> Dimethyl sulfoxide. Dimethyl sulfide + Menaquinone + H2O <=> Dimethyl sulfoxide + Menaquinol (R09501, EC 1.8.5.3). Catalysed by anaerobic dimethyl sulfoxide reductase subunit A: I2123_16555; anaerobic dimethyl sulfoxide reductase subunit B: dmsB (I2123_16550); anaerobic dimethyl sulfoxide reductase subunit C: I2123_16545.
3'-Phosphoadenylyl sulfate <=> Adenylyl sulfate. 3'-Phosphoadenylyl sulfate + H2O <=> Adenylyl sulfate + Orthophosphate (R00508, EC 3.1.3.7). Catalysed by 3'(2'), 5'-bisphosphate nucleotidase: cysQ (I2123_04320).
O-Succinyl-L-homoserine + Hydrogen sulfide <=> L-Homocysteine + Succinate (R01288, EC 2.5.1.48). Catalysed by cystathionine gamma-synthase: metB (I2123_01140).
Thiosulfate <=> Sulfite. Thiosulfate + Cyanide ion <=> Sulfite + Thiocyanate (R01931, EC 2.8.1.1). Catalysed by thiosulfate/3-mercaptopyruvate sulfurtransferase: sseA (I2123_18990); thiosulfate sulfurtransferase: glpE (I2123_02940).
Thiosulfate <=> Tetrathionate. Tetrathionate + 2 e- <=> 2 Thiosulfate (R10150). Catalysed by tetrathionate reductase subunit A: ttrA (I2123_25240); tetrathionate reductase subunit B: ttrB (I2123_25250); tetrathionate reductase subunit C: ttrC (I2123_25245).
Parapyruvate <=> Pyruvate. Parapyruvate <=> 2 Pyruvate (R00008, EC 4.1.3.17). Catalysed by 4-hydroxy-4-methyl-2-oxoglutarate aldolase: I2123_10905.
D-Glucose 1-phosphate <=> UDP-glucose. UTP + D-Glucose 1-phosphate <=> Diphosphate + UDP-glucose (R00289, EC 2.7.7.9). Catalysed by UTP--glucose-1-phosphate uridylyltransferase: galU (I2123_15040).
UDP-glucose <=> UDP-glucuronate. UDP-glucose + H2O + 2 NAD+ <=> UDP-glucuronate + 2 NADH + 2 H+ (R00286, EC 1.1.1.22). Catalysed by UDPglucose 6-dehydrogenase: I2123_14700.
4-Carboxy-4-hydroxy-2-oxoadipate <=> Pyruvate + Oxaloacetate. 4-Carboxy-4-hydroxy-2-oxoadipate <=> Oxaloacetate + Pyruvate (R00350, EC 4.1.3.17). Catalysed by 4-hydroxy-4-methyl-2-oxoglutarate aldolase: I2123_10905.
O-Phospho-L-serine <=> L-Serine. O-Phospho-L-serine + H2O <=> L-Serine + Orthophosphate (R00582, EC 3.1.3.3). Catalysed by phosphoserine phosphatase: serB (I2123_20640).
(R)-Lactate <=> Pyruvate. (R)-Lactate + NAD+ <=> Pyruvate + NADH + H+ (R00704, EC 1.1.1.28). Catalysed by D-lactate dehydrogenase (quinone): dld (I2123_08670); D-lactate dehydrogenase: I2123_12460.
Ethanol <=> Acetaldehyde. Ethanol + NADP+ <=> Acetaldehyde + NADPH + H+ (R00746, EC 1.1.1.2). Catalysed by alcohol dehydrogenase (NADP+): I2123_14090, I2123_17865.
Ethanol <=> Acetaldehyde. Ethanol + NAD+ <=> Acetaldehyde + NADH + H+ (R00754, EC 1.1.1.1). Catalysed by S-(hydroxymethyl)glutathione dehydrogenase / alcohol dehydrogenase: I2123_22400, frmA; acetaldehyde dehydrogenase / alcohol dehydrogenase: adhE; alcohol dehydrogenase: yiaY (I2123_19035), fucO (I2123_20770).
D-Fructose 1-phosphate <=> Glycerone phosphate. D-Fructose 1-phosphate <=> Glycerone phosphate + D-Glyceraldehyde (R02568, EC 4.1.2.13). Catalysed by fructose-bisphosphate aldolase, class II: fbaA.
D-Glucose 1-phosphate <=> alpha-D-Glucose. D-Glucose 1-phosphate + H2O <=> alpha-D-Glucose + Orthophosphate (R00947, EC 3.1.3.10). Catalysed by glucose-1-phosphatase: agp (I2123_19005); glucose-1-phosphatase: yihX (I2123_01740).
alpha-D-Glucose <=> beta-D-Glucose (R01602, EC 5.1.3.3). Catalysed by aldose 1-epimerase: galM (I2123_17260).
beta-D-Glucose <=> beta-D-Glucose 6-phosphate. ATP + beta-D-Glucose <=> ADP + beta-D-Glucose 6-phosphate (R01600, EC 2.7.1.2). Catalysed by glucokinase: glk (I2123_07715).
alpha-D-Glucose <=> alpha-D-Glucose 6-phosphate. ATP + alpha-D-Glucose <=> ADP + alpha-D-Glucose 6-phosphate (R01786, EC 2.7.1.2). Catalysed by glucokinase: glk.
D-Glucose 1-phosphate <=> alpha-D-Glucose 6-phosphate (R00959, EC 5.4.2.2). Catalysed by phosphoglucomutase: pgm (I2123_17535).
Butanal <=> Butanoyl-CoA. Butanal + CoA + NAD+ <=> Butanoyl-CoA + NADH + H+ (R01172, EC 1.2.1.10). Catalysed by acetaldehyde dehydrogenase / alcohol dehydrogenase: adhE.
Butanoyl-CoA <=> Crotonoyl-CoA. Butanoyl-CoA + NAD+ <=> Crotonoyl-CoA + NADH + H+ (R01171, EC 1.3.1.44). Catalysed by enoyl-[acyl-carrier protein] reductase / trans-2-enoyl-CoA reductase (NAD+): I2123_23630.
Benzoyl phosphate <=> Benzoate. Benzoyl phosphate + H2O <=> Benzoate + Orthophosphate (R01421, EC 3.6.1.7). Catalysed by acylphosphatase: yccX (I2123_16225).
D-Glucuronate <=> D-Fructuronate (R01482, EC 5.3.1.12). Catalysed by glucuronate isomerase: uxaC.
Pyridoxine <=> Pyridoxal. Pyridoxine + NADP+ <=> Pyridoxal + NADPH + H+ (R01708, EC 1.1.1.65). Catalysed by pyridoxine 4-dehydrogenase: I2123_24270.
Pyridoxamine <=> Pyridoxal. Pyridoxamine + H2O + Oxygen <=> Pyridoxal + Ammonia + Hydrogen peroxide (R01710, EC 1.4.3.5). Catalysed by pyridoxamine 5'-phosphate oxidase: pdxH (I2123_10550).
Pyridoxine <=> Pyridoxal. Pyridoxine + Oxygen <=> Pyridoxal + Hydrogen peroxide (R01711, EC 1.4.3.5). Catalysed by pyridoxamine 5'-phosphate oxidase: pdxH.
L-Homoserine <=> O-Phospho-L-homoserine. ATP + L-Homoserine <=> ADP + O-Phospho-L-homoserine (R01771, EC 2.7.1.39). Catalysed by homoserine kinase: thrB (I2123_20540).
O-Phospho-L-homoserine <=> L-Threonine. O-Phospho-L-homoserine + H2O <=> L-Threonine + Orthophosphate (R01466, EC 4.2.3.1). Catalysed by threonine synthase: thrC (I2123_20535).
L-Threonine <=> Glycine. L-Threonine <=> Glycine + Acetaldehyde (R00751, EC 4.1.2.48). Catalysed by threonine aldolase: ltaE (I2123_16660).
L-Homoserine <=> L-Aspartate 4-semialdehyde. L-Homoserine + NAD+ <=> L-Aspartate 4-semialdehyde + NADH + H+ (R01773, EC 1.1.1.3). Catalysed by bifunctional aspartokinase / homoserine dehydrogenase 1: thrA; bifunctional aspartokinase / homoserine dehydrogenase 2: I2123_01135.
L-Homoserine <=> L-Aspartate 4-semialdehyde. L-Homoserine + NADP+ <=> L-Aspartate 4-semialdehyde + NADPH + H+ (R01775, EC 1.1.1.3). Catalysed by bifunctional aspartokinase / homoserine dehydrogenase 1: thrA; bifunctional aspartokinase / homoserine dehydrogenase 2: I2123_01135.
L-Homoserine <=> O-Succinyl-L-homoserine. Succinyl-CoA + L-Homoserine <=> CoA + O-Succinyl-L-homoserine (R01777, EC 2.3.1.46). Catalysed by homoserine O-succinyltransferase/O-acetyltransferase: metA (I2123_00220).
Pectin <=> Pectate. Pectin + n H2O <=> n Methanol + Pectate (R02362, EC 3.1.1.11). Catalysed by pectinesterase: I2123_17180.
Pectate <=> 4-(4-Deoxy-alpha-D-gluc-4-enuronosyl)-D-galacturonate. Pectate <=> 4-(4-Deoxy-alpha-D-gluc-4-enuronosyl)-D-galacturonate + Pectate (R02361, EC 4.2.2.9). Catalysed by pectate disaccharide-lyase: I2123_22210.
4-(4-Deoxy-alpha-D-gluc-4-enuronosyl)-D-galacturonate <=> 5-Dehydro-4-deoxy-D-glucuronate. 4-(4-Deoxy-alpha-D-gluc-4-enuronosyl)-D-galacturonate <=> 2 5-Dehydro-4-deoxy-D-glucuronate (R04382, EC 4.2.2.6). Catalysed by oligogalacturonide lyase: I2123_22135.
L-Rhamnose <=> L-Rhamnulose (R02437, EC 5.3.1.14). Catalysed by L-rhamnose isomerase: I2123_20760.
L-Rhamnulose <=> L-Rhamnulose 1-phosphate. ATP + L-Rhamnulose <=> ADP + L-Rhamnulose 1-phosphate (R03014, EC 2.7.1.5). Catalysed by rhamnulokinase: rhaB (I2123_20755).
L-Rhamnulose 1-phosphate <=> (S)-Lactaldehyde + Glycerone phosphate. L-Rhamnulose 1-phosphate <=> Glycerone phosphate + (S)-Lactaldehyde (R02263, EC 4.1.2.19). Catalysed by rhamnulose-1-phosphate aldolase: rhaD (I2123_20765).
(S)-Lactaldehyde <=> (S)-Lactate. (S)-Lactaldehyde + NAD+ + H2O <=> (S)-Lactate + NADH + H+ (R01446, EC 1.2.1.22). Catalysed by lactaldehyde dehydrogenase / glycolaldehyde dehydrogenase: aldA.
(S)-Lactate <=> Pyruvate. (S)-Lactate + NAD+ <=> Pyruvate + NADH + H+ (R00703, EC 1.1.1.27). Catalysed by L-lactate dehydrogenase: I2123_18185.
2,4-Diketo-3-deoxy-L-fuconate <=> (S)-Lactate. 2,4-Diketo-3-deoxy-L-fuconate + H2O <=> (S)-Lactate + Pyruvate (R10691, EC 3.7.1.26). Catalysed by 2,4-didehydro-3-deoxy-L-rhamnonate hydrolase: I2123_23045.
D-Mannonate <=> D-Fructuronate. D-Mannonate + NAD+ <=> D-Fructuronate + NADH + H+ (R02454, EC 1.1.1.57). Catalysed by fructuronate reductase: I2123_09045.
N-Succinyl-LL-2,6-diaminoheptanedioate <=> LL-2,6-Diaminoheptanedioate. N-Succinyl-LL-2,6-diaminoheptanedioate + H2O <=> Succinate + LL-2,6-Diaminoheptanedioate (R02734, EC 3.5.1.18). Catalysed by succinyl-diaminopimelate desuccinylase: dapE (I2123_18235), I2123_24440.
LL-2,6-Diaminoheptanedioate <=> meso-2,6-Diaminoheptanedioate (R02735, EC 5.1.1.7). Catalysed by diaminopimelate epimerase: dapF (I2123_00800), dapF (I2123_10940).
meso-2,6-Diaminoheptanedioate <=> L-Lysine. meso-2,6-Diaminoheptanedioate <=> L-Lysine + CO2 (R00451, EC 4.1.1.20). Catalysed by diaminopimelate decarboxylase: lysA (I2123_06055).
Oxamate + Carbamoyl phosphate <=> Oxalureate. Carbamoyl phosphate + Oxamate <=> Orthophosphate + Oxalureate (R02937, EC 2.1.3.5). Catalysed by oxamate carbamoyltransferase: I2123_06650.
D-Fructose <=> D-Fructose 1-phosphate. Protein N(pi)-phospho-L-histidine + D-Fructose <=> Protein histidine + D-Fructose 1-phosphate (R03232, EC 2.7.1.202). Catalysed by fructose PTS system EIIBC or EIIC component: fruA (I2123_09075).
2-Carboxy-2,5-dihydro-5-oxofuran-2-acetate <=> 2-Oxo-2,3-dihydrofuran-5-acetate. 2-Carboxy-2,5-dihydro-5-oxofuran-2-acetate <=> 2-Oxo-2,3-dihydrofuran-5-acetate + CO2 (R03470, EC 4.1.1.44). Catalysed by 4-carboxymuconolactone decarboxylase: I2123_07895.
D-Allose <=> D-Allose 6-phosphate. ATP + D-Allose <=> ADP + D-Allose 6-phosphate (R03576, EC 2.7.1.55). Catalysed by allose kinase: alsK (I2123_19310).
D-Allulose 6-phosphate <=> D-Fructose 6-phosphate (R09031, EC 5.1.3.-). Catalysed by D-allulose-6-phosphate 3-epimerase: I2123_19315.
7-Methyl-3-oxo-6-octenoyl-CoA <=> 5-Methylhex-4-enoyl-CoA + Acetyl-CoA. 7-Methyl-3-oxo-6-octenoyl-CoA + CoA <=> 5-Methylhex-4-enoyl-CoA + Acetyl-CoA (R08091, EC 2.3.1.16). Catalysed by acetyl-CoA acyltransferase: fadA, fadI.
(2E)-5-Methylhexa-2,4-dienoyl-CoA <=> 3-Hydroxy-5-methylhex-4-enoyl-CoA. (2E)-5-Methylhexa-2,4-dienoyl-CoA + H2O <=> 3-Hydroxy-5-methylhex-4-enoyl-CoA (R08093, EC 4.2.1.17). Catalysed by 3-hydroxyacyl-CoA dehydrogenase / enoyl-CoA hydratase / 3-hydroxybutyryl-CoA epimerase: fadJ; 3-hydroxyacyl-CoA dehydrogenase / enoyl-CoA hydratase / 3-hydroxybutyryl-CoA epimerase / enoyl-CoA isomerase: fadB.
3-Hydroxy-5-methylhex-4-enoyl-CoA <=> 5-Methyl-3-oxo-4-hexenoyl-CoA. 3-Hydroxy-5-methylhex-4-enoyl-CoA + NAD+ <=> 5-Methyl-3-oxo-4-hexenoyl-CoA + NADH + H+ (R08094, EC 1.1.1.35). Catalysed by 3-hydroxyacyl-CoA dehydrogenase / enoyl-CoA hydratase / 3-hydroxybutyryl-CoA epimerase: fadJ; 3-hydroxyacyl-CoA dehydrogenase / enoyl-CoA hydratase / 3-hydroxybutyryl-CoA epimerase / enoyl-CoA isomerase: fadB.
5-Methyl-3-oxo-4-hexenoyl-CoA <=> 3-Methylcrotonyl-CoA. 5-Methyl-3-oxo-4-hexenoyl-CoA + CoA <=> 3-Methylcrotonyl-CoA + Acetyl-CoA (R08095, EC 2.3.1.16). Catalysed by acetyl-CoA acyltransferase: fadA, fadI.
O-Phospho-L-serine <=> 3-Phosphonooxypyruvate. O-Phospho-L-serine + 2-Oxoglutarate <=> 3-Phosphonooxypyruvate + L-Glutamate (R04173, EC 2.6.1.52). Catalysed by phosphoserine aminotransferase: serC (I2123_16500).
2,3,4,5-Tetrahydrodipicolinate <=> (2S,4S)-4-Hydroxy-2,3,4,5-tetrahydrodipicolinate. 2,3,4,5-Tetrahydrodipicolinate + NAD+ + H2O <=> (2S,4S)-4-Hydroxy-2,3,4,5-tetrahydrodipicolinate + NADH + H+ (R04198, EC 1.17.1.8). Catalysed by 4-hydroxy-tetrahydrodipicolinate reductase: dapB (I2123_20425).
2,3,4,5-Tetrahydrodipicolinate <=> (2S,4S)-4-Hydroxy-2,3,4,5-tetrahydrodipicolinate. 2,3,4,5-Tetrahydrodipicolinate + NADP+ + H2O <=> (2S,4S)-4-Hydroxy-2,3,4,5-tetrahydrodipicolinate + NADPH + H+ (R04199, EC 1.17.1.8). Catalysed by 4-hydroxy-tetrahydrodipicolinate reductase: dapB.
Protoanemonin <=> cis-Acetylacrylate. Protoanemonin + H2O <=> cis-Acetylacrylate (R05510, EC 3.1.1.45). Catalysed by carboxymethylenebutenolidase: I2123_00530, I2123_07915.
2,3,4,5-Tetrahydrodipicolinate <=> N-Succinyl-2-L-amino-6-oxoheptanedioate. Succinyl-CoA + 2,3,4,5-Tetrahydrodipicolinate + H2O <=> CoA + N-Succinyl-2-L-amino-6-oxoheptanedioate (R04365, EC 2.3.1.117). Catalysed by 2,3,4,5-tetrahydropyridine-2,6-dicarboxylate N-succinyltransferase: dapD (I2123_06280).
N-Succinyl-LL-2,6-diaminoheptanedioate <=> N-Succinyl-2-L-amino-6-oxoheptanedioate. N-Succinyl-LL-2,6-diaminoheptanedioate + 2-Oxoglutarate <=> N-Succinyl-2-L-amino-6-oxoheptanedioate + L-Glutamate (R04475, EC 2.6.1.17). Catalysed by acetylornithine/N-succinyldiaminopimelate aminotransferase: I2123_03285.
(1E,3E)-4-Hydroxybuta-1,3-diene-1,2,4-tricarboxylate <=> (1E)-4-Oxobut-1-ene-1,2,4-tricarboxylate. (1E)-4-Oxobut-1-ene-1,2,4-tricarboxylate <=> (1E,3E)-4-Hydroxybuta-1,3-diene-1,2,4-tricarboxylate (R07839, EC 5.3.2.8). Catalysed by 4-oxalomesaconate tautomerase: I2123_10900.
cis-4-Carboxymethylenebut-2-en-4-olide <=> 2-Maleylacetate. cis-4-Carboxymethylenebut-2-en-4-olide + H2O <=> 2-Maleylacetate (R03893, EC 3.1.1.45). Catalysed by carboxymethylenebutenolidase: I2123_00530, I2123_07915.
Chloroacetic acid <=> Glycolate. Chloroacetic acid + H2O <=> Glycolate + Hydrochloric acid (R05287, EC 3.8.1.3). Catalysed by haloacetate dehalogenase: I2123_16955.
trans-3-Chloro-2-propene-1-ol <=> trans-3-Chloroallyl aldehyde. trans-3-Chloro-2-propene-1-ol + NAD+ <=> trans-3-Chloroallyl aldehyde + NADH + H+ (R05233, EC 1.1.1.1). Catalysed by S-(hydroxymethyl)glutathione dehydrogenase / alcohol dehydrogenase: I2123_22400, frmA; acetaldehyde dehydrogenase / alcohol dehydrogenase: adhE; alcohol dehydrogenase: yiaY, fucO.
cis-3-Chloro-2-propene-1-ol <=> cis-3-Chloroallyl aldehyde. cis-3-Chloro-2-propene-1-ol + NAD+ <=> cis-3-Chloroallyl aldehyde + NADH + H+ (R05234, EC 1.1.1.1). Catalysed by S-(hydroxymethyl)glutathione dehydrogenase / alcohol dehydrogenase: I2123_22400, frmA; acetaldehyde dehydrogenase / alcohol dehydrogenase: adhE; alcohol dehydrogenase: yiaY, fucO.
Benzoylacetyl-CoA <=> Benzoyl-CoA. Benzoylacetyl-CoA + CoA <=> Benzoyl-CoA + Acetyl-CoA (R05506, EC 2.3.1.16). Catalysed by acetyl-CoA acyltransferase: fadA, fadI.
cis-2-Chloro-4-carboxymethylenebut-2-en-1,4-olide <=> 2-Chloromaleylacetate. cis-2-Chloro-4-carboxymethylenebut-2-en-1,4-olide + H2O <=> 2-Chloromaleylacetate (R05511, EC 3.1.1.45). Catalysed by carboxymethylenebutenolidase: I2123_00530, I2123_07915.
trans-4-Carboxymethylenebut-2-en-4-olide <=> 2-Maleylacetate. trans-4-Carboxymethylenebut-2-en-4-olide + H2O <=> 2-Maleylacetate (R06838, EC 3.1.1.45). Catalysed by carboxymethylenebutenolidase: I2123_00530, I2123_07915.
Urea-1-carboxylate <=> CO2. Urea-1-carboxylate + H2O <=> 2 CO2 + 2 Ammonia (R00005, EC 3.5.1.54). Catalysed by allophanate hydrolase: atzF (I2123_02395).
D-Mannonate <=> 2-Dehydro-3-deoxy-D-gluconate. D-Mannonate <=> 2-Dehydro-3-deoxy-D-gluconate + H2O (R05606, EC 4.2.1.8). Catalysed by mannonate dehydratase: uxuA (I2123_12540); mannonate dehydratase: rspA (I2123_07350), I2123_23775.
2,5-Dichloro-carboxymethylenebut-2-en-4-olide <=> 2,5-Dichloro-4-oxohex-2-enedioate. 2,5-Dichloro-carboxymethylenebut-2-en-4-olide + H2O <=> 2,5-Dichloro-4-oxohex-2-enedioate (R06835, EC 3.1.1.45). Catalysed by carboxymethylenebutenolidase: I2123_00530, I2123_07915.
1-Hydroxymethylnaphthalene <=> 1-Naphthaldehyde. 1-Hydroxymethylnaphthalene + NAD+ <=> 1-Naphthaldehyde + NADH + H+ (R06917, EC 1.1.1.1). Catalysed by S-(hydroxymethyl)glutathione dehydrogenase / alcohol dehydrogenase: I2123_22400, frmA; acetaldehyde dehydrogenase / alcohol dehydrogenase: adhE; alcohol dehydrogenase: yiaY, fucO.
(2-Naphthyl)methanol <=> 2-Naphthaldehyde. (2-Naphthyl)methanol + NAD+ <=> 2-Naphthaldehyde + NADH + H+ (R06927, EC 1.1.1.1). Catalysed by S-(hydroxymethyl)glutathione dehydrogenase / alcohol dehydrogenase: I2123_22400, frmA; acetaldehyde dehydrogenase / alcohol dehydrogenase: adhE; alcohol dehydrogenase: yiaY, fucO.
Trinitrotoluene <=> 4-Hydroxylamino-2,6-dinitrotoluene. Trinitrotoluene + 2 NADPH + 2 H+ <=> 4-Hydroxylamino-2,6-dinitrotoluene + 2 NADP+ + H2O (R08014, EC 1.-.-.-). Catalysed by nitroreductase: nfsA (I2123_11155); N-ethylmaleimide reductase: I2123_10500, I2123_12885, I2123_14305.
Trinitrotoluene <=> 4-Hydroxylamino-2,6-dinitrotoluene. Trinitrotoluene + 2 NADH + 2 H+ <=> 4-Hydroxylamino-2,6-dinitrotoluene + 2 NAD+ + H2O (R08017, EC 1.-.-.-). Catalysed by nitroreductase: nfsA; N-ethylmaleimide reductase: I2123_10500, I2123_12885, I2123_14305.
Trinitrotoluene <=> 2-Hydroxylamino-4,6-dinitrotoluene. Trinitrotoluene + 2 NADH + 2 H+ <=> 2-Hydroxylamino-4,6-dinitrotoluene + 2 NAD+ + H2O (R08042, EC 1.-.-.-). Catalysed by nitroreductase: nfsA; N-ethylmaleimide reductase: I2123_10500, I2123_12885, I2123_14305.
5-Fluoromuconolactone <=> 2-Maleylacetate. 5-Fluoromuconolactone + H2O <=> 2-Maleylacetate + Hydrofluoric acid (R08120, EC 3.1.1.45). Catalysed by carboxymethylenebutenolidase: I2123_00530, I2123_07915.
4-Fluoromuconolactone <=> 2-Maleylacetate. 4-Fluoromuconolactone + H2O <=> 2-Maleylacetate + Hydrofluoric acid (R08121, EC 3.1.1.45). Catalysed by carboxymethylenebutenolidase: I2123_00530, I2123_07915.
L-Fucono-1,5-lactone <=> L-Fuconate. L-Fucono-1,5-lactone + H2O <=> L-Fuconate (R10689, EC 3.1.1.120). Catalysed by L-fucono-1,5-lactonase: I2123_23055.
L-Fuconate <=> 2-Dehydro-3-deoxy-L-fuconate. L-Fuconate <=> 2-Dehydro-3-deoxy-L-fuconate + H2O (R03688, EC 4.2.1.68). Catalysed by L-fuconate dehydratase: I2123_23050.
2-Dehydro-3-deoxy-L-fuconate <=> 2,4-Diketo-3-deoxy-L-fuconate. 2-Dehydro-3-deoxy-L-fuconate + NAD+ <=> 2,4-Diketo-3-deoxy-L-fuconate + NADH + H+ (R10690, EC 1.1.1.434). Catalysed by 2-dehydro-3-deoxy-L-fuconate 4-dehydrogenase: I2123_23040.
2,3,5-Trichlorodienelactone <=> 2,3,5-Trichloromaleylacetate. 2,3,5-Trichlorodienelactone + H2O <=> 2,3,5-Trichloromaleylacetate (R09136, EC 3.1.1.45). Catalysed by carboxymethylenebutenolidase: I2123_00530, I2123_07915.
3-Chloro-2-methyldienelactone <=> 3-Chloro-2-methylmaleylacetate. 3-Chloro-2-methyldienelactone + H2O <=> 3-Chloro-2-methylmaleylacetate (R09220, EC 3.1.1.45). Catalysed by carboxymethylenebutenolidase: I2123_00530, I2123_07915.
2-Chloro-5-methyl-cis-dienelactone <=> 2-Chloro-5-methylmaleylacetate. 2-Chloro-5-methyl-cis-dienelactone + H2O <=> 2-Chloro-5-methylmaleylacetate (R09222, EC 3.1.1.45). Catalysed by carboxymethylenebutenolidase: I2123_00530, I2123_07915.
Gallate <=> 1,2,3-Trihydroxybenzene. Gallate <=> 1,2,3-Trihydroxybenzene + CO2 (R03247, EC 4.1.1.59). Catalysed by gallate decarboxylase subunit C: I2123_06740.
Gallate <=> (1E)-4-Oxobut-1-ene-1,2,4-tricarboxylate. Gallate + Oxygen <=> (1E)-4-Oxobut-1-ene-1,2,4-tricarboxylate (R09565, EC 1.13.11.57). Catalysed by gallate dioxygenase: I2123_10930.
Methanesulfonic acid <=> Sulfite. Methanesulfonic acid + Reduced FMN + Oxygen <=> FMN + Sulfite + H2O + Formaldehyde (R10206, EC 1.14.14.34, 1.14.14.5). Catalysed by FMN reductase: ssuE (I2123_16345); alkanesulfonate monooxygenase: I2123_12910, ssuD (I2123_16355).
Oxamate <=> Ammonia + Oxalate. Oxamate + H2O <=> Oxalate + Ammonia (R11617, EC 3.5.1.126). Catalysed by oxamate amidohydrolase: I2123_06660.
beta-L-Fucopyranose <=> L-Fucono-1,5-lactone. beta-L-Fucopyranose + NADP+ <=> L-Fucono-1,5-lactone + NADPH + H+ (R13105, EC 1.1.1.435). Catalysed by L-fucose dehydrogenase: I2123_23060.
3,24-Dioxocholest-4-en-26-oyl-CoA <=> 3-Oxochol-4-en-24-oyl-CoA. 3,24-Dioxocholest-4-en-26-oyl-CoA + CoA <=> 3-Oxochol-4-en-24-oyl-CoA + Propanoyl-CoA (R13467, EC 2.3.1.16). Catalysed by acetyl-CoA acyltransferase: fadA, fadI.
3,22-Dioxochol-4-en-24-oyl-CoA <=> 3-Oxopregnene-20-carboxyl-CoA. 3,22-Dioxochol-4-en-24-oyl-CoA + CoA <=> 3-Oxopregnene-20-carboxyl-CoA + Acetyl-CoA (R13471, EC 2.3.1.16). Catalysed by acetyl-CoA acyltransferase: fadA, fadI.
3-[(3aS,4S,5R,7aS)-5-Hydroxy-7a-methyl-1-oxooctahydro-1H-inden-4-yl]-3-oxopropanoyl-CoA <=> (3aS,4S,5R,7aS)-5-Hydroxy-7a-methyl-1-oxooctahydro-1H-indene-4-carboxyl-CoA + Acetyl-CoA. 3-[(3aS,4S,5R,7aS)-5-Hydroxy-7a-methyl-1-oxooctahydro-1H-inden-4-yl]-3-oxopropanoyl-CoA + CoA <=> (3aS,4S,5R,7aS)-5-Hydroxy-7a-methyl-1-oxooctahydro-1H-indene-4-carboxyl-CoA + Acetyl-CoA (R13479, EC 2.3.1.16). Catalysed by acetyl-CoA acyltransferase: fadA, fadI.
9-Carboxy-6-methyl-3,7-dioxononanoyl-CoA <=> 7-Carboxy-4-methyl-5-oxoheptanoyl-CoA. 9-Carboxy-6-methyl-3,7-dioxononanoyl-CoA + CoA <=> 7-Carboxy-4-methyl-5-oxoheptanoyl-CoA + Acetyl-CoA (R13483, EC 2.3.1.16). Catalysed by acetyl-CoA acyltransferase: fadA, fadI.
Guanidine <=> Carboxyguanidine. ATP + Guanidine + HCO3- <=> ADP + Orthophosphate + Carboxyguanidine (R13626, EC 6.3.4.26). Catalysed by urea/guanidine carboxylase: uca (I2123_02390).

Other genes on the map
kduI (I2123_10180): 5-dehydro-4-deoxy-D-glucuronate isomerase [K01815; EC 5.3.1.17]
I2123_22130: cupin domain-containing protein [K26933; EC 4.2.99.25]

Modules complete in this genome
Pentose phosphate pathway (Pentose phosphate cycle) (M00004)
Pentose phosphate pathway, oxidative phase, glucose-6P => ribulose-5P (M00006)
Pentose phosphate pathway, non-oxidative phase, fructose-6P => ribose-5P (M00007)
Assimilatory sulfate reduction, sulfate => H2S (M00176)
Ascorbate degradation, ascorbate => D-xylulose-5P (M00550)
Dissimilatory nitrate reduction, nitrate => ammonia (M00530)
Galacturonate degradation, bacteria, galacturonate => pyruvate + glyceraldehyde-3P (M00631)
Phosphate acetyltransferase-acetate kinase pathway, acetyl-CoA => acetate (M00579)
CAM (Crassulacean acid metabolism), dark (M00168)
